GCA_036503815.1 (dienerlab/2026_strain_course): L-arginine biosynthesis III (via N-acetyl-L-citrulline)
Organism: an organism or community that the file does not name
10 reactions and 12 genes.

reaction | equation | compartment | EC | gene rule | PMID
hydrogen-carbonate:L-glutamine amido-ligase (ADP-forming, carbamate-phosphorylating) | H2O + 2 ATP + L-Glutamine + H2CO3 -> Phosphate + 2 H+ + 2 ADP + L-Glutamate + Carbamoylphosphate | cytosol | 6.3.5.5 | AP027764_1_3785 and AP027764_1_3786 | -
Acetyl-CoA:L-glutamate N-acetyltransferase | L-Glutamate + Acetyl-CoA -> H+ + CoA + N-Acetyl-L-glutamate | cytosol | 2.3.1.1 | AP027764_1_4295 or AP027764_1_967 | -
ATP:N-acetyl-L-glutamate 5-phosphotransferase | ATP + N-Acetyl-L-glutamate <-> ADP + n-acetylglutamyl-phosphate | cytosol | 2.7.2.8 | AP027764_1_4296 | -
N-acetyl-L-glutamate-5-semialdehyde:NADP+ 5-oxidoreductase (phosphrylating) | Phosphate + NADP + 2-Acetamido-5-oxopentanoate <-> H+ + NADPH + n-acetylglutamyl-phosphate | cytosol | 1.2.1.38 | AP027764_1_4297 | -
N2-Acetyl-L-ornithine:2-oxoglutarate aminotransferase | 2-Oxoglutarate + N-Acetylornithine <-> L-Glutamate + 2-Acetamido-5-oxopentanoate | cytosol | 2.6.1.11 | AP027764_1_1131 or AP027764_1_2128 or AP027764_1_406 or AP027764_1_691 | -
N2-Acetyl-L-ornithine amidohydrolase | H2O + N-Acetylornithine <-> Acetate + Ornithine | cytosol | 3.5.1.16 | AP027764_1_4298 | -
N-acetyl-L-citrulline amidohydrolase | H2O + N-Acetyl-L-citrulline <-> Acetate + Citrulline | cytosol | 3.5.1.16 | AP027764_1_4298 | -
L-Citrulline:L-aspartate ligase (AMP-forming) | ATP + L-Aspartate + Citrulline -> PPi + 2 H+ + AMP + L-Argininosuccinate | cytosol | 6.3.4.5 | AP027764_1_594 | -
2-(Nomega-L-arginino)succinate arginine-lyase (fumarate-forming) | L-Argininosuccinate <-> Fumarate + L-Arginine | cytosol | 4.3.2.1 | AP027764_1_4295 | -
rxn07456 | NH3 + 2 ATP + H2CO3 -> Phosphate + 2 H+ + 2 ADP + Carbamoylphosphate | cytosol | 6.3.5.5 | AP027764_1_3785 and AP027764_1_3786 | -

Genes: AP027764_1_4295, AP027764_1_967, AP027764_1_3785, AP027764_1_3786, AP027764_1_4298, AP027764_1_594, AP027764_1_1131, AP027764_1_2128, AP027764_1_406, AP027764_1_691, AP027764_1_4296, AP027764_1_4297